L-idonate degradation in Agrobacterium fabrum str. C58
Subsystem of Agrobacterium tumefaciens str. C58 (ModelSEED/ProjectNotebooks), a genome-scale metabolic model of Agrobacterium fabrum str. C58. It holds 3 reactions and 4 genes.
The model file names no subsystems; reactions are grouped by the subsystem or pathway that their identifiers have in BiGG, VMH, KEGG or MetaCyc, so a group may be only a fragment of its pathway.

- GLCN + NADP ⇌ NADPH + H+ + 5-Dehydrogluconate in the cytosol. D-Gluconate:NADP+ 5-oxidoreductase (EC 1.1.1.69), encoded by peg_3550 or peg_1814.
- L-Idonate + NADP ⇌ NADPH + H+ + 5-Dehydrogluconate in the cytosol. L-Idonate:NADP oxidoreductase (EC 1.1.1.128, 1.1.1.264), encoded by peg_3551 or peg_1815.
- L-Idonate + NAD ⇌ NADH + H+ + 5-Dehydrogluconate in the cytosol. L-Idonate:NAD oxidoreductase (EC 1.1.1.264, 1.1.1.366), encoded by peg_3551 or peg_1815.

Genes: peg_3550, peg_1814, peg_3551, peg_1815